One subsystem of AGORA2 Escherichia coli O104 H4 str 2009EL 2071, a genome-scale metabolic model of Escherichia coli O104 H4 str 2009EL 2071, version 2.01: 12 reactions and 24 genes.

reaction | equation | compartment | EC | gene rule | PMID
Alanyl Aminopeptidase (Cys-Gly) | L-cysteinylglycine + Water => L-cysteine + Glycine | cytosol | 3.4.11.1, 3.4.11.2, 3.4.11.23, 3.4.13.-, 3.4.13.18 | (WP_001018194.1 or O3O_RS21875) or O3O_RS23575 or O3O_RS07685 or O3O_RS17710 or O3O_RS21390 or O3O_RS18255 or (O3O_RS07005 or WP_000133582.1) or (O3O_RS18255 or O3O_RS23105) | -
Gamma-Glutamylcysteine Synthetase | ATP + L-cysteine + L-glutamate => ADP + gamma-L-Glutamyl-L-cysteine + proton + hydrogenphosphate | cytosol | 6.3.2.2 | WP_001130707.1 or WP_000611800.1 or O3O_RS06265 | -
Glutathione Synthetase | ATP + gamma-L-Glutamyl-L-cysteine + Glycine => ADP + Reduced glutathione + proton + hydrogenphosphate | cytosol | 6.3.2.3 | WP_000593273.1 or O3O_RS04815 | -
Glutathione: 15-HPETE oxidoreductase | 15(S)-HPETE(1-) + 2 Reduced glutathione <=> Oxidized glutathione + Water + (15S)-15-Hydroxy-5,8,11-cis-13-trans-eicosatetraenoate | cytosol | - | O3O_RS12115 or WP_001154183.1 | -
glutathione disulfide reductase | 2 Reduced glutathione + Nicotinamide adenine dinucleotide phosphate <=> Oxidized glutathione + proton + Nicotinamide adenine dinucleotide phosphate - reduced | cytosol | 1.8.1.7 | O3O_RS01400 or WP_000160808.1 | -
Glutathione Peroxidase | 2 Reduced glutathione + Hydrogen peroxide => Oxidized glutathione + 2 Water | cytosol | 1.11.1.9 | (WP_001154183.1 or O3O_RS12115) or (O3O_RS12115 or WP_001154183.1) | -
Glutathione:poly(4-glutamyl-cysteinyl)glycine 4-glutamylcysteinyltransferase | (gamma-Glutamylcysteine)n-glycine + Reduced glutathione <=> [Glu(-Cys)]n+1-Gly + Glycine | cytosol | - | WP_000595090.1 | -
5-Oxoproline Amidohydrolase (ATP-Hydrolysing) (Ir) | 5-oxoprolinate + ATP + 2 Water => ADP + L-glutamate + proton + hydrogenphosphate | cytosol | 3.5.2.9 | WP_000105559.1 or O3O_RS04870 | -
(5-Glutamyl)-peptide:amino-acid 5-glutamyltransferase | L-3-Cyanoalanine + L-glutamate + proton <=> gamma-Glutamyl-beta-cyanoalanine + Water | cytosol | 2.3.2.2 | O3O_RS01840 | -
(5-Glutamyl)-peptide:amino-acid 5-glutamyltransferase | L-3-Cyanoalanine + L-glutamate + 2 proton => gamma-Glutamyl-3-aminopropiononitrile + Carbon dioxide + Water | cytosol | 2.3.2.2 | O3O_RS01840 | -
Gamma-glutamyltransferase | L-cysteinylglycine + L-glutamate => Reduced glutathione + Water | cytosol | 2.3.2.2 | O3O_RS01840 | -
trypanothione:hydroperoxide oxidoreductase | N1,N8-Bis(glutathionyl)spermidine + Hydroperoxide <=> Water + ROH + Trypanothione disulfide | cytosol | - | WP_001068682.1 | -

Subsystem: Glutathione metabolism